Phosphatidylcholine Biosynthesis PC(22:5(7Z,10Z,13Z,16Z,19Z)/18:3(6Z,9Z,12Z)) (SMP0131267, PW132935)

Organism: Mus musculus
Category: Metabolite Pathway / Metabolic
Propagated by homology from PW015820

Description
Phosphatidylcholines (PC) are a class of phospholipids that incorporate a phosphocholine headgroup into a diacylglycerol backbone. They are the most abundant phospholipid in eukaryotic cell membranes and has both structural and signalling roles. In eukaryotes, there exist two phosphatidylcholine biosynthesis pathways: the Kennedy pathway and the methylation pathway. The Kennedy pathway begins with the direct phosphorylation of free choline into phosphocholine followed by conversion into CDP-choline and subsequently phosphatidylcholine. It is the major synthesis route in animals. The methylation pathway involves the 3 successive methylations of phosphatidylethanolamine to form phosphatidylcholine. The first reaction of the Kennedy pathway involves the cytosol-localized enzyme choline/ethanolamine kinase catalyzing the conversion of choline into phosphocholine. Second, choline-phosphate cytidylyltransferase, localized to the endoplasmic reticulum membrane, catalyzes the conversion of phosphocholine to CDP-choline. Last, choline/ethanolaminephosphotransferase catalyzes phosphatidylcholine biosynthesis from CDP-choline. It requires either magnesium or manganese ions as cofactors. A parallel Kennedy pathway forms phosphatidylethanolamine from ethanolamine - the only difference being a different enzyme, ethanolamine-phosphate cytidylyltransferase, catalyzing the second step. Phosphatidylethanolamine is also synthesized from phosphatidylserine in the mitochondrial membrane by phosphatidylserine decarboxylase. Phosphatidylethanolamine funnels into the methylation pathway in which phosphatidylethanolamine N-methyltransferase (PEMT) then catalyzes three sequential N-methylation steps to convert phosphatidylethanolamine to phosphatidylcholine. PEMT uses S-adenosyl-L-methionine as a methyl donor.

Reactions among these elements
1. Ethanolamine + Adenosine triphosphate => O-Phosphoethanolamine + Adenosine diphosphate + Hydrogen Ion; enzyme: Choline/ethanolamine kinase (Chka)
2. Cytidine triphosphate + O-Phosphoethanolamine => Pyrophosphate + CDP-ethanolamine; enzyme: Ethanolamine-phosphate cytidylyltransferase (Pcyt2)
3. CDP-ethanolamine + DG(22:5(7Z,10Z,13Z,16Z,19Z)/18:3(6Z,9Z,12Z)/0:0) => Cytidine monophosphate + PE(22:5(7Z,10Z,13Z,16Z,19Z)/18:3(6Z,9Z,12Z)); enzyme: Choline/ethanolaminephosphotransferase
4. S-Adenosylmethionine + PE(22:5(7Z,10Z,13Z,16Z,19Z)/18:3(6Z,9Z,12Z)) => S-Adenosylhomocysteine + PE-NMe(22:5(7Z,10Z,13Z,16Z,19Z)/18:3(6Z,9Z,12Z)); enzyme: Phosphatidylethanolamine N-methyltransferase
5. PE-NMe(22:5(7Z,10Z,13Z,16Z,19Z)/18:3(6Z,9Z,12Z)) + S-Adenosylmethionine => PE-NMe2(22:5(7Z,10Z,13Z,16Z,19Z)/18:3(6Z,9Z,12Z)) + S-Adenosylhomocysteine; enzyme: Phosphatidylethanolamine N-methyltransferase
6. S-Adenosylmethionine + PE-NMe2(22:5(7Z,10Z,13Z,16Z,19Z)/18:3(6Z,9Z,12Z)) => S-Adenosylhomocysteine + PC(22:5(7Z,10Z,13Z,16Z,19Z)/18:3(6Z,9Z,12Z)); enzyme: Phosphatidylethanolamine N-methyltransferase
7. Choline + Adenosine triphosphate => Phosphorylcholine + Adenosine diphosphate; enzyme: Choline/ethanolamine kinase (Chka)
8. Phosphorylcholine + Cytidine triphosphate + Hydrogen Ion => CDP-Choline + Pyrophosphate; enzyme: Choline-phosphate cytidylyltransferase (Pcyt1a)
9. CDP-Choline + DG(22:5(7Z,10Z,13Z,16Z,19Z)/18:3(6Z,9Z,12Z)/0:0) => Cytidine monophosphate + Hydrogen Ion + PC(22:5(7Z,10Z,13Z,16Z,19Z)/18:3(6Z,9Z,12Z)); enzyme: Choline/ethanolaminephosphotransferase
10. PS(22:5(7Z,10Z,13Z,16Z,19Z)/18:3(6Z,9Z,12Z)) => PE(22:5(7Z,10Z,13Z,16Z,19Z)/18:3(6Z,9Z,12Z)) + Carbon dioxide; enzyme: Phosphatidylserine decarboxylase

Proteins
Ethanolamine-phosphate cytidylyltransferase (Pcyt2, Q922E4); Phosphatidylethanolamine N-methyltransferase (Pemt, Q61907); Phosphatidylethanolamine N-methyltransferase (Pemt, Q8R0I1); Choline-phosphate cytidylyltransferase; Choline/ethanolamine kinase; Choline/EthanolaminePhosphoTransferase

Genes in the diagram
Chka, Cept1

Metabolites
Adenosine diphosphate; Adenosine triphosphate; Carbon dioxide; CDP-Choline; CDP-ethanolamine; Choline; Cytidine monophosphate; Cytidine triphosphate; DG(22:5(7Z,10Z,13Z,16Z,19Z)/18:3(6Z,9Z,12Z)/0:0); Ethanolamine; Hydrogen Ion; O-Phosphoethanolamine; PC(22:5(7Z,10Z,13Z,16Z,19Z)/18:3(6Z,9Z,12Z)); PE(22:5(7Z,10Z,13Z,16Z,19Z)/18:3(6Z,9Z,12Z)); PE-NMe(22:5(7Z,10Z,13Z,16Z,19Z)/18:3(6Z,9Z,12Z)); PE-NMe2(22:5(7Z,10Z,13Z,16Z,19Z)/18:3(6Z,9Z,12Z)); Phosphorylcholine; PS(22:5(7Z,10Z,13Z,16Z,19Z)/18:3(6Z,9Z,12Z)); Pyrophosphate; S-Adenosylhomocysteine; S-Adenosylmethionine

References
PMID 8307580, PMID 7918629, PMID 9148929, PMID 15489334, PMID 21183079, PMID 9714798, PMID 10706593, PMID 19468303